One subsystem of Strepto (27410/group-assignment-2021-Group-69420-lycopene-production-in-S.cerevisiae), a genome-scale metabolic model of an organism or community that the file does not name: 7 reactions and 13 genes.
The model file names no subsystems; reactions are grouped by the subsystem or pathway that their identifiers have in BiGG, VMH, KEGG or MetaCyc, so a group may be only a fragment of its pathway.

1. Glycerol-3-phosphate dehydrogenase (FAD), EC 1.1.99.5
   FAD + Glycerol 3-phosphate → Dihydroxyacetone phosphate + FADH2  (cytosol)
   Genes: WP_003977164.1

2. Gamma-hydroxybutyrate dehydrogenase (NADPH), EC 1.1.1.-, 1.1.1.
   H+ + NADPH + Succinic semialdehyde ⇌ Gamma-hydroxybutyrate + NADP+  (cytosol)
   Genes: WP_011027435.1

3. Isobutyryl-CoA mutase, EC 5.4.99.13
   Butanoyl-CoA ⇌ Isobutyryl-CoA  (cytosol)
   Genes: WP_003974171.1 and WP_011031217.1

4. Inositol 2-dehydrogenase, EC 1.1.1.18
   Myo-Inositol + NAD+ → H+ + NADH + 2-Inosose  (cytosol)
   Genes: WP_003972671.1 or WP_011026981.1 or WP_011031545.1

5. 3-oxoacid CoA-transferase (Succinyl-CoA: acetoacetate), EC 2.8.3.5
   Acetoacetate + Succinyl-CoA → Acetoacetyl-CoA + Succinate  (cytosol)
   Genes: WP_011031118.1 and WP_011031119.1

6. Fumarate reductase / succinate dehydrogenase (irreversible) (periplasmic, membrane potential dissipating)
   Menaquinone 8 [cytosol] + Succinate [cytosol] + 2 H+ [periplasm] → Fumarate [cytosol] + 2 H+ [cytosol] + Menaquinol 8 [cytosol]
   Genes: WP_003977936.1 and WP_011027448.1 and WP_016325539.1

7. Pyruvate,phosphate dikinase., EC 2.7.9.1
   ATP + Phosphate + Pyruvate → AMP + H+ + Phosphoenolpyruvate + Diphosphate  (cytosol)
   Genes: WP_003976309.1

Subsystem: Central Metabolism